One subsystem of Generated by homology with MetaCyc database (JunGeng/Microbiota-D3), a genome-scale metabolic model of Faecalibacterium prausnitzii: 4 reactions and 4 genes.

reaction | equation | compartment | EC | gene rule | PMID
glycerate 2-kinase | ATP + (R)-glycerate → 2-phospho-D-glycerate + ADP + H+ | system | 2.7.1.165 | WP_005935020.1 | -
enolase;phosphoglycerate enolase;phosphopyruvate hydratase | 2-phospho-D-glycerate ⇌ phosphoenolpyruvate + H2O | system | 4.2.1.11 | WP_005931378.1 | -
pyruvate kinase | ADP + phosphoenolpyruvate + H+ → ATP + pyruvate | system | 2.7.1.40 | WP_005931050.1 | -
pyruvate synthase;pyruvate:ferredoxin oxidoreductase;pyruvate ferredoxin oxidoreductase;pyruvate-ferredoxin oxidoreductase | coenzyme A + 2 Oxidized-ferredoxins + pyruvate ⇌ acetyl-CoA + CO2 + H+ + 2 Reduced-ferredoxins | system | 1.2.7.1 | WP_005929090.1 | -

Genes: WP_005935020.1, WP_005929090.1, WP_005931378.1, WP_005931050.1

Subsystem: Entner-Doudoroff pathway II (non-phosphorylative)